Isoprenoid Biosynthesis in Bacillus subtilis subsp. subtilis str. 168
Subsystem of Bacillus_subtilis_subsp._subtilis_str._168_SEED_model (yw595/SEED), a genome-scale metabolic model of Bacillus subtilis subsp. subtilis str. 168. It holds 5 reactions and 3 genes.

reaction | equation | compartment | EC | gene rule | PMID
MECDPDH | NADH + H+ + 2-C-methyl-D-erythritol2-4-cyclodiphosphate -> H2O + NAD + 1-Hydroxy-2-methyl-2-butenyl 4-diphosphate | cytosol | - | peg.2511 | -
1-hydroxy-2-methyl-2-(E)-butenyl 4-diphosphate reductase (ipdp) | NADH + H+ + 1-Hydroxy-2-methyl-2-butenyl 4-diphosphate -> H2O + NAD + Isopentenyldiphosphate | cytosol | 1.17.1.2 | peg.2520 | -
Geranyl-diphosphate:isopentenyl-diphosphate geranyltrans-transferase | Isopentenyldiphosphate + Geranyldiphosphate -> PPi + Farnesyldiphosphate | cytosol | 2.5.1.10 | peg.2432 | -
Dimethylallyl-diphosphate:isopentenyl-diphosphate | Isopentenyldiphosphate + DMAPP -> PPi + Geranyldiphosphate | cytosol | 2.5.1.10 | peg.2432 | -
1-hydroxy-2-methyl-2-(E)-butenyl 4-diphosphate reductase (dmpp) | NADH + H+ + 1-Hydroxy-2-methyl-2-butenyl 4-diphosphate -> H2O + NAD + DMAPP | cytosol | 1.17.1.2 | peg.2520 | -

Genes: peg.2520, peg.2511, peg.2432